octanoyl-[acyl-carrier protein] biosynthesis (mitochondria, yeast) in Isoalcanivorax pacificus
Subsystem of Alcanivorax-pacificus (paromita98/RECONSTRUCTION-OF-GENOME-SCALE-METABOLIC-MODEL), a genome-scale metabolic model of Isoalcanivorax pacificus. It holds 48 reactions and 9 genes.

reaction | equation | compartment | EC | gene rule | PMID
(3R)-3-Hydroxybutanoyl-[acyl-carrier-protein] hydro-lyase | (R)-3-Hydroxybutanoyl-[acyl-carrier protein] => H2O + But-2-enoyl-[acyl-carrier protein] | cytosol | 4.2.1.59, 4.2.1.58, 4.2.1.60, 4.2.1.61 | NZ_CP004387_1_2736362_2735931 or NZ_CP004387_1_2795094_2795603 | -
3-hydroxyacyl-[acyl-carrier-protein] dehydratase (n-C4:0) | (R)-3-Hydroxyacyl-[acyl-carrier protein] <=> H2O + But-2-enoyl-[acyl-carrier protein] | cytosol | 4.2.1.59, 4.2.1.58, 4.2.1.60, 4.2.1.61 | NZ_CP004387_1_2736362_2735931 or NZ_CP004387_1_2795094_2795603 | -
(3R)-3-Hydroxybutanoyl-[acyl-carrier-protein] hydro-lyase | D-3-Hydroxyhexanoyl-[acp] <=> H2O + (2E)-Hexenoyl-[acp] | cytosol | 2.3.1.86 | NZ_CP004387_1_1498145_1499656 or NZ_CP004387_1_2578796_2577306 or NZ_CP004387_1_2736362_2735931 or NZ_CP004387_1_2795094_2795603 or NZ_CP004387_1_4140380_4138749 | -
Hexanoyl-[acyl-carrier protein]:oxoacyl- and enoyl-reducing and thioester-hydrolysing) | H+ + NADPH + (2E)-Hexenoyl-[acp] => NADP + Hexanoyl-ACP | cytosol | 2.3.1.86, 2.3.1.85 | NZ_CP004387_1_1498145_1499656 or NZ_CP004387_1_2188191_2188967 or NZ_CP004387_1_2578796_2577306 or NZ_CP004387_1_4140380_4138749 | -
hexanoyl-[acyl-carrier protein]:malonyl-[acyl-carrier-protein] C-acyltransferase (decarboxylating) | H+ + Hexanoyl-ACP + Malonyl-acyl-carrierprotein- => CO2 + 3-oxooctanoyl-acp + ACP | cytosol | 2.3.1.86 | NZ_CP004387_1_1498145_1499656 or NZ_CP004387_1_1880070_1881305 or NZ_CP004387_1_2578796_2577306 or NZ_CP004387_1_2795694_2796902 or NZ_CP004387_1_4140380_4138749 | -
(3R)-3-Hydroxyoctanoyl-[acyl-carrier-protein]:NADP+ oxidoreductase | NADP + (R)-3-Hydroxyoctanoyl-[acyl-carrier protein] <=> H+ + NADPH + 3-oxooctanoyl-acp | cytosol | 2.3.1.86 | NZ_CP004387_1_1498145_1499656 or NZ_CP004387_1_1878722_1879459 or NZ_CP004387_1_2578796_2577306 or NZ_CP004387_1_4140380_4138749 | -
(3R)-3-Hydroxypalmitoyl-[acyl-carrier-protein] hydro-lyase | R-3-hydroxypalmitoyl-acyl-carrierprotein- <=> H2O + (2E)-Hexadecenoyl-[acp] | cytosol | 2.3.1.86 | NZ_CP004387_1_1498145_1499656 or NZ_CP004387_1_2578796_2577306 or NZ_CP004387_1_2736362_2735931 or NZ_CP004387_1_2795094_2795603 or NZ_CP004387_1_4140380_4138749 | -
trans hexadecenoyl-[acp] reductase (NADPH, B-specific) | H+ + NADPH + (2E)-Hexadecenoyl-[acp] <=> NADP + Palmitoyl-ACP | cytosol | 1.3.1.39, 1.3.1.10 | NZ_CP004387_1_2188191_2188967 | -
3-oxoacyl-[acyl-carrier-protein] synthase (n-C18:0) | H+ + Malonyl-acyl-carrierprotein- + Palmitoyl-ACP => CO2 + ACP + 3-Oxooctadecanoyl-[acyl-carrier protein] | cytosol | 2.3.1.179, 2.3.1.41 | NZ_CP004387_1_1880070_1881305 or NZ_CP004387_1_2795694_2796902 | -
3-oxoacyl-[acyl-carrier-protein] reductase (n-C18:0) | H+ + NADPH + 3-Oxooctadecanoyl-[acyl-carrier protein] <=> NADP + R-3-Hydroxyoctadecanoyl-acyl-carrierprotein- | cytosol | 1.1.1.100 | NZ_CP004387_1_1878722_1879459 | -
3-hydroxyacyl-[acyl-carrier-protein] dehydratase (n-C18:0) | R-3-Hydroxyoctadecanoyl-acyl-carrierprotein- => H2O + trans-octadec-2-enoyl-[acyl-carrier protein] | cytosol | 4.2.1.59, 4.2.1.58, 4.2.1.60, 4.2.1.61 | NZ_CP004387_1_2736362_2735931 or NZ_CP004387_1_2795094_2795603 | -
(3R)-3-Hydroxybutanoyl-[acyl-carrier-protein] hydro-lyase | (R)-3-Hydroxyoctanoyl-[acyl-carrier protein] => H2O + (2E)-Octenoyl-[acp] | cytosol | 2.3.1.86 | NZ_CP004387_1_1498145_1499656 or NZ_CP004387_1_2578796_2577306 or NZ_CP004387_1_2736362_2735931 or NZ_CP004387_1_2795094_2795603 or NZ_CP004387_1_4140380_4138749 | -
Octanoyl-[acyl-carrier protein]:malonyl-CoA C-acyltransferase(decarboxylating, oxoacyl- and enoyl-reducing and thioester-hydrolysing) | H+ + NADPH + (2E)-Octenoyl-[acp] => NADP + Octanoyl-ACP | cytosol | 2.3.1.86, 2.3.1.85 | NZ_CP004387_1_1498145_1499656 or NZ_CP004387_1_2188191_2188967 or NZ_CP004387_1_2578796_2577306 or NZ_CP004387_1_4140380_4138749 | -
Octanoyl-[acyl-carrier protein]:malonyl-[acyl-carrier-protein] C-acyltransferase (decarboxylating) | H+ + Octanoyl-ACP + Malonyl-acyl-carrierprotein- => CO2 + 3-oxodecanoyl-acp + ACP | cytosol | 2.3.1.86 | NZ_CP004387_1_1498145_1499656 or NZ_CP004387_1_1880070_1881305 or NZ_CP004387_1_2578796_2577306 or NZ_CP004387_1_2795694_2796902 or NZ_CP004387_1_4140380_4138749 | -
(3R)-3-Hydroxydecanoyl-[acyl-carrier-protein]:NADP+ oxidoreductase | H+ + NADPH + 3-oxodecanoyl-acp => NADP + (R)-3-Hydroxydecanoyl-[acyl-carrier protein] | cytosol | 2.3.1.86 | NZ_CP004387_1_1498145_1499656 or NZ_CP004387_1_1878722_1879459 or NZ_CP004387_1_2578796_2577306 or NZ_CP004387_1_4140380_4138749 | -
(3R)-3-Hydroxybutanoyl-[acyl-carrier-protein] hydro-lyase | (R)-3-Hydroxydecanoyl-[acyl-carrier protein] <=> H2O + (2E)-Decenoyl-[acp] | cytosol | 2.3.1.86 | NZ_CP004387_1_1498145_1499656 or NZ_CP004387_1_2578796_2577306 or NZ_CP004387_1_2736362_2735931 or NZ_CP004387_1_2795094_2795603 or NZ_CP004387_1_4140380_4138749 | -
(3R)-3-Hydroxypalmitoyl-[acyl-carrier-protein] hydro-lyase | HMA <=> H2O + (2E)-Tetradecenoyl-[acp] | cytosol | 2.3.1.86 | NZ_CP004387_1_1498145_1499656 or NZ_CP004387_1_2578796_2577306 or NZ_CP004387_1_2736362_2735931 or NZ_CP004387_1_2795094_2795603 or NZ_CP004387_1_4140380_4138749 | -
(3R)-3-Hydroxypalmitoyl-[acyl-carrier-protein]:NADP+ oxidoreductase | NADP + R-3-hydroxypalmitoyl-acyl-carrierprotein- <=> H+ + NADPH + 3-oxohexadecanoyl-acp | cytosol | 2.3.1.86 | NZ_CP004387_1_1498145_1499656 or NZ_CP004387_1_1878722_1879459 or NZ_CP004387_1_2578796_2577306 or NZ_CP004387_1_4140380_4138749 | -
(3R)-3-Hydroxyhexanoyl-[acyl-carrier-protein]:NADP+ oxidoreductase | NADP + D-3-Hydroxyhexanoyl-[acp] <=> H+ + NADPH + 3-Oxohexanoyl-[acp] | cytosol | 2.3.1.86 | NZ_CP004387_1_1498145_1499656 or NZ_CP004387_1_1878722_1879459 or NZ_CP004387_1_2578796_2577306 or NZ_CP004387_1_4140380_4138749 | -
(3R)-3-Hydroxybutanoyl-[acyl-carrier protein]:NADP+ oxidoreductase | NADP + (R)-3-Hydroxybutanoyl-[acyl-carrier protein] <=> H+ + NADPH + Acetoacetyl-ACP | cytosol | 2.3.1.86 | NZ_CP004387_1_1498145_1499656 or NZ_CP004387_1_1878722_1879459 or NZ_CP004387_1_2578796_2577306 or NZ_CP004387_1_4140380_4138749 | -
(3R)-3-Hydroxydodecanoyl-[acyl-carrier-protein]:NADP+ oxidoreductase | NADP + D-3-Hydroxydodecanoyl-[acp] <=> H+ + NADPH + 3-oxododecanoyl-acp | cytosol | 2.3.1.86 | NZ_CP004387_1_1498145_1499656 or NZ_CP004387_1_1878722_1879459 or NZ_CP004387_1_2578796_2577306 or NZ_CP004387_1_4140380_4138749 | -
(3R)-3-Hydroxytetradecanoyl-[acyl-carrier-protein]:NADP+ oxidoreductase | NADP + HMA <=> H+ + NADPH + 3-oxotetradecanoyl-acp | cytosol | 2.3.1.86 | NZ_CP004387_1_1498145_1499656 or NZ_CP004387_1_1878722_1879459 or NZ_CP004387_1_2578796_2577306 or NZ_CP004387_1_4140380_4138749 | -
Tetradecanoyl-[acyl-carrier protein]:malonyl-[acyl-carrier-protein] C-acyltransferase (decarboxylating) | H+ + Myristoyl-ACP + Malonyl-acyl-carrierprotein- => CO2 + 3-oxohexadecanoyl-acp + ACP | cytosol | 2.3.1.86 | NZ_CP004387_1_1498145_1499656 or NZ_CP004387_1_1880070_1881305 or NZ_CP004387_1_2578796_2577306 or NZ_CP004387_1_2795694_2796902 or NZ_CP004387_1_4140380_4138749 | -
butyryl-[acyl-carrier protein]:malonyl-[acyl-carrier-protein] C-acyltransferase (decarboxylating) | H+ + Butyryl-ACP + Malonyl-acyl-carrierprotein- => CO2 + 3-Oxohexanoyl-[acp] + ACP | cytosol | 2.3.1.86 | NZ_CP004387_1_1498145_1499656 or NZ_CP004387_1_1880070_1881305 or NZ_CP004387_1_2578796_2577306 or NZ_CP004387_1_2795694_2796902 or NZ_CP004387_1_4140380_4138749 | -
Decanoyl-[acyl-carrier protein]:malonyl-[acyl-carrier-protein] C-acyltransferase (decarboxylating) | H+ + Decanoyl-ACP + Malonyl-acyl-carrierprotein- => CO2 + 3-oxododecanoyl-acp + ACP | cytosol | 2.3.1.86 | NZ_CP004387_1_1498145_1499656 or NZ_CP004387_1_1880070_1881305 or NZ_CP004387_1_2578796_2577306 or NZ_CP004387_1_2795694_2796902 or NZ_CP004387_1_4140380_4138749 | -
Dodecanoyl-[acyl-carrier protein]: malonyl-CoA C-acyltransferase(decarboxylating, oxoacyl- and enoyl-reducing and thioester-hydrolysing) | H+ + NADPH + (2E)-Dodecenoyl-[acp] => NADP + Dodecanoyl-ACP | cytosol | 2.3.1.86, 2.3.1.85 | NZ_CP004387_1_1498145_1499656 or NZ_CP004387_1_2188191_2188967 or NZ_CP004387_1_2578796_2577306 or NZ_CP004387_1_4140380_4138749 | -
dodecanoyl-[acyl-carrier-protein]:malonyl-[acyl-carrier-protein] C-acyltransferase (decarboxylating) | H+ + Dodecanoyl-ACP + Malonyl-acyl-carrierprotein- => CO2 + 3-oxotetradecanoyl-acp + ACP | cytosol | 2.3.1.86 | NZ_CP004387_1_1498145_1499656 or NZ_CP004387_1_1880070_1881305 or NZ_CP004387_1_2578796_2577306 or NZ_CP004387_1_2795694_2796902 or NZ_CP004387_1_4140380_4138749 | -
Acyl-[acyl-carrier protein]:NADP+ oxidoreductase (A-specific) | H+ + NADPH + trans-2,3-Dehydroacyl-[acyl-carrier protein] => NADP + Acyl-[acyl-carrier protein] | cytosol | 1.3.1.39, 1.3.1.10 | NZ_CP004387_1_2188191_2188967 | -
(3R)-3-Hydroxypalmitoyl-[acyl-carrier protein] hydro-lyase | R-3-hydroxypalmitoyl-acyl-carrierprotein- <=> H2O + 2-Hexadecenoyl-[acyl-carrier protein] | cytosol | 4.2.1.59, 4.2.1.58, 4.2.1.60, 4.2.1.61 | NZ_CP004387_1_2736362_2735931 or NZ_CP004387_1_2795094_2795603 | -
3-oxoacyl-[acyl-carrier-protein] synthase (n-C12:1) | H+ + Malonyl-acyl-carrierprotein- + cis-dec-3-enoyl-[acyl-carrier protein] => CO2 + ACP + 3-oxo-cis-dodec-5-enoyl-[acyl-carrier protein] | cytosol | 2.3.1.179, 2.3.1.41 | NZ_CP004387_1_1880070_1881305 or NZ_CP004387_1_2795694_2796902 | -
3-oxoacyl-[acyl-carrier-protein] reductase (n-C12:1) | H+ + NADPH + 3-oxo-cis-dodec-5-enoyl-[acyl-carrier protein] <=> NADP + (R)-3-hydroxy-cis-dodec-5-enoyl-[acyl-carrier protein] | cytosol | 1.1.1.100 | NZ_CP004387_1_1878722_1879459 | -
3-hydroxyacyl-[acyl-carrier-protein] dehydratase (n-C12:1) | (R)-3-hydroxy-cis-dodec-5-enoyl-[acyl-carrier protein] => H2O + trans-3-cis-5-dodecenoyl-[acyl-carrier protein] | cytosol | 4.2.1.59, 4.2.1.58, 4.2.1.60, 4.2.1.61 | NZ_CP004387_1_2736362_2735931 or NZ_CP004387_1_2795094_2795603 | -
3-oxoacyl-[acyl-carrier-protein] synthase (n-C14:1) | H+ + Malonyl-acyl-carrierprotein- + cis-dodec-5-enoyl-[acyl-carrier protein] => CO2 + ACP + 3-oxo-cis-myristol-7-eoyl-[acyl-carrier protein] | cytosol | 2.3.1.179, 2.3.1.41 | NZ_CP004387_1_1880070_1881305 or NZ_CP004387_1_2795694_2796902 | -
3-oxoacyl-[acyl-carrier-protein] reductase (n-C14:1) | H+ + NADPH + 3-oxo-cis-myristol-7-eoyl-[acyl-carrier protein] <=> NADP + (R)-3-hydroxy-cis-myristol-7-eoyl-[acyl-carrier protein] | cytosol | 1.1.1.100 | NZ_CP004387_1_1878722_1879459 | -
3-hydroxyacyl-[acyl-carrier-protein] dehydratase (n-C14:1) | (R)-3-hydroxy-cis-myristol-7-eoyl-[acyl-carrier protein] => H2O + trans-3-cis-7-myristoleoyl-[acyl-carrier protein] | cytosol | 4.2.1.59, 4.2.1.58, 4.2.1.60, 4.2.1.61 | NZ_CP004387_1_2736362_2735931 or NZ_CP004387_1_2795094_2795603 | -
3-oxoacyl-[acyl-carrier-protein] synthase (n-C16:1) | H+ + Malonyl-acyl-carrierprotein- + Tetradecenoyl-ACP => CO2 + ACP + 3-oxo-cis-palm-9-eoyl-[acyl-carrier protein] | cytosol | 2.3.1.179, 2.3.1.41 | NZ_CP004387_1_1880070_1881305 or NZ_CP004387_1_2795694_2796902 | -
3-oxoacyl-[acyl-carrier-protein] reductase (n-C16:1) | H+ + NADPH + 3-oxo-cis-palm-9-eoyl-[acyl-carrier protein] <=> NADP + (R)-3-hydroxy-cis-palm-9-eoyl-[acyl-carrier protein] | cytosol | 1.1.1.100 | NZ_CP004387_1_1878722_1879459 | -
3-hydroxyacyl-[acyl-carrier-protein] dehydratase (n-C16:1) | (R)-3-hydroxy-cis-palm-9-eoyl-[acyl-carrier protein] => H2O + trans-3-cis-9-palmitoleoyl-[acyl-carrier protein] | cytosol | 4.2.1.59, 4.2.1.58, 4.2.1.60, 4.2.1.61 | NZ_CP004387_1_2736362_2735931 or NZ_CP004387_1_2795094_2795603 | -
3-oxoacyl-[acyl-carrier-protein] synthase (n-C18:1) | H+ + Malonyl-acyl-carrierprotein- + Hexadecenoyl-ACP => CO2 + ACP + 3-oxo-cis-vacc-11-enoyl-[acyl-carrier protein] | cytosol | 2.3.1.179, 2.3.1.41 | NZ_CP004387_1_1880070_1881305 or NZ_CP004387_1_2795694_2796902 | -
3-oxoacyl-[acyl-carrier-protein] reductase (n-C18:1) | H+ + NADPH + 3-oxo-cis-vacc-11-enoyl-[acyl-carrier protein] <=> NADP + (R)-3-hydroxy-cis-vacc-11-enoyl-[acyl-carrier protein] | cytosol | 1.1.1.100 | NZ_CP004387_1_1878722_1879459 | -
3-hydroxyacyl-[acyl-carrier-protein] dehydratase (n-C18:1) | (R)-3-hydroxy-cis-vacc-11-enoyl-[acyl-carrier protein] => H2O + trans-3-cis-11-vacceoyl-[acyl-carrier protein] | cytosol | 4.2.1.59, 4.2.1.58, 4.2.1.60, 4.2.1.61 | NZ_CP004387_1_2736362_2735931 or NZ_CP004387_1_2795094_2795603 | -
b-ketoacyl synthetase (Iso-C14:0) | 12 H+ + 8 NADPH + 4 Malonyl-acyl-carrierprotein- + Iso-C6:0 ACP => 4 H2O + 4 CO2 + 8 NADP + 4 ACP + Iso-C14:0 ACP | cytosol | 2.3.1.179, 2.3.1.41 | NZ_CP004387_1_1880070_1881305 or NZ_CP004387_1_2795694_2796902 | -
b-ketoacyl synthetase (Iso-C15:0) | 12 H+ + 8 NADPH + 4 Malonyl-acyl-carrierprotein- + Iso-C7:0 ACP => 4 H2O + 4 CO2 + 8 NADP + 4 ACP + iso-C15:0 ACP | cytosol | 2.3.1.179, 2.3.1.41 | NZ_CP004387_1_1880070_1881305 or NZ_CP004387_1_2795694_2796902 | -
b-ketoacyl synthetase (C15:0) | 15 H+ + 10 NADPH + 5 Malonyl-acyl-carrierprotein- + Fatty Acid (n-C5:0 ACP) => 5 H2O + 5 CO2 + 10 NADP + 5 ACP + pentadecanoyl-ACP (n-C15:0ACP) | cytosol | 2.3.1.179, 2.3.1.41 | NZ_CP004387_1_1880070_1881305 or NZ_CP004387_1_2795694_2796902 | -
b-ketoacyl synthetase (Iso-C16:0) | 15 H+ + 10 NADPH + 5 Malonyl-acyl-carrierprotein- + Iso-C6:0 ACP => 5 H2O + 5 CO2 + 10 NADP + 5 ACP + Iso-C16:0 ACP | cytosol | 2.3.1.179, 2.3.1.41 | NZ_CP004387_1_1880070_1881305 or NZ_CP004387_1_2795694_2796902 | -
b-ketoacyl synthetase (C17:0) | 18 H+ + 12 NADPH + 6 Malonyl-acyl-carrierprotein- + Fatty Acid (n-C5:0 ACP) => 6 H2O + 6 CO2 + 12 NADP + 6 ACP + heptadecanoyl-ACP (n-C17:0ACP) | cytosol | 2.3.1.179, 2.3.1.41 | NZ_CP004387_1_1880070_1881305 or NZ_CP004387_1_2795694_2796902 | -
MALONYL-ACPDECARBOX-RXN | H+ + Malonyl-acyl-carrierprotein- => CO2 + Acetyl-ACP | cytosol | 2.3.1.179, 2.3.1.41 | NZ_CP004387_1_1880070_1881305 or NZ_CP004387_1_2795694_2796902 | -
Acyl-[acyl-carrier-protein]:malonyl-[acyl-carrier-protein] C-acyltransferase (decarboxylating) | H+ + Malonyl-acyl-carrierprotein- + Acetyl-ACP => CO2 + Acetoacetyl-ACP + ACP | cytosol | 2.3.1.86 | NZ_CP004387_1_1498145_1499656 or NZ_CP004387_1_1880070_1881305 or NZ_CP004387_1_2578796_2577306 or NZ_CP004387_1_2795694_2796902 or NZ_CP004387_1_4140380_4138749 | -